A KEGG organism pathway
Organism: Corynebacterium pseudotuberculosis 1/06-A (Prokaryotes > Bacteria > Actinomycetota > Corynebacterium)
Projected from a reference pathway through KEGG orthologs, so not all of it need apply to this organism.

Reaction sequence 1
1) Oxaloacetate + Acetyl-CoA => Citrate. Citrate + CoA <=> Acetyl-CoA + H2O + Oxaloacetate (R00351, EC 2.3.3.1). Catalysed by citrate synthase: gltA (Cp106_0589).
2) Citrate => Isocitrate. Citrate <=> cis-Aconitate + H2O (R01325, EC 4.2.1.3). Catalysed by aconitate hydratase A / 2-methylisocitrate dehydratase: acnA (Cp106_1059). Then: Isocitrate <=> cis-Aconitate + H2O (R01900, EC 4.2.1.3). Catalysed by aconitate hydratase A / 2-methylisocitrate dehydratase: acnA. Alternatively: Citrate <=> Isocitrate (R01324, EC 4.2.1.3). Catalysed by aconitate hydratase A / 2-methylisocitrate dehydratase: acnA.
3) Isocitrate => 2-Oxoglutarate. Isocitrate + NADP+ <=> Oxalosuccinate + NADPH + H+ (R01899, EC 1.1.1.42). Catalysed by isocitrate dehydrogenase: icd (Cp106_0447). Then: Oxalosuccinate <=> 2-Oxoglutarate + CO2 (R00268, EC 1.1.1.42). Catalysed by isocitrate dehydrogenase: icd. Alternatively: Isocitrate + NADP+ <=> 2-Oxoglutarate + CO2 + NADPH + H+ (R00267, EC 1.1.1.42). Catalysed by isocitrate dehydrogenase: icd.

Reaction sequence 2
1) 3-Methyl-2-oxobutanoic acid + Acetyl-CoA => alpha-Isopropylmalate. alpha-Isopropylmalate + CoA <=> Acetyl-CoA + 3-Methyl-2-oxobutanoic acid + H2O (R01213, EC 2.3.3.13). Catalysed by 2-isopropylmalate synthase: leuA (Cp106_0159).
2) alpha-Isopropylmalate => (2R,3S)-3-Isopropylmalate. alpha-Isopropylmalate <=> 2-Isopropylmaleate + H2O (R03968, EC 4.2.1.33). Catalysed by 3-isopropylmalate/(R)-2-methylmalate dehydratase large subunit: leuC (Cp106_0894); 3-isopropylmalate/(R)-2-methylmalate dehydratase small subunit: leuD (Cp106_0895). Then: (2R,3S)-3-Isopropylmalate <=> 2-Isopropylmaleate + H2O (R04001, EC 4.2.1.33). Catalysed by 3-isopropylmalate/(R)-2-methylmalate dehydratase large subunit: leuC; 3-isopropylmalate/(R)-2-methylmalate dehydratase small subunit: leuD.
3) (2R,3S)-3-Isopropylmalate => 4-Methyl-2-oxopentanoate. (2R,3S)-3-Isopropylmalate + NAD+ <=> (2S)-2-Isopropyl-3-oxosuccinate + NADH + H+ (R04426, EC 1.1.1.85). Catalysed by 3-isopropylmalate dehydrogenase: leuB (Cp106_0882). Then: 4-Methyl-2-oxopentanoate + CO2 <=> (2S)-2-Isopropyl-3-oxosuccinate (R01652). Non-enzymatic.

Reaction sequence 3
1) Pyruvate => (S)-2-Acetolactate. (S)-2-Acetolactate + CO2 <=> 2 Pyruvate (R00226, EC 2.2.1.6). Catalysed by acetolactate synthase I/III small subunit: ilvH (Cp106_0876).
2) (S)-2-Acetolactate <=> 3-Hydroxy-3-methyl-2-oxobutanoic acid (R05071, EC 1.1.1.86). Catalysed by ketol-acid reductoisomerase: ilvC (Cp106_0877).
3) 3-Hydroxy-3-methyl-2-oxobutanoic acid => (R)-2,3-Dihydroxy-3-methylbutanoate. (R)-2,3-Dihydroxy-3-methylbutanoate + NADP+ <=> 3-Hydroxy-3-methyl-2-oxobutanoic acid + NADPH + H+ (R04440, EC 1.1.1.86). Catalysed by ketol-acid reductoisomerase: ilvC.
- Alternative to steps 2-3: (S)-2-Acetolactate => (R)-2,3-Dihydroxy-3-methylbutanoate. (R)-2,3-Dihydroxy-3-methylbutanoate + NADP+ <=> (S)-2-Acetolactate + NADPH + H+ (R04439, EC 1.1.1.86). Catalysed by ketol-acid reductoisomerase: ilvC.
4) (R)-2,3-Dihydroxy-3-methylbutanoate => 3-Methyl-2-oxobutanoic acid. (R)-2,3-Dihydroxy-3-methylbutanoate <=> 3-Methyl-2-oxobutanoic acid + H2O (R04441, EC 4.2.1.9). Catalysed by dihydroxy-acid dehydratase: ilvD (Cp106_0871).
5) 3-Methyl-2-oxobutanoic acid <=> L-Valine. L-Valine + 2-Oxoglutarate <=> 3-Methyl-2-oxobutanoic acid + L-Glutamate (R01214, EC 2.6.1.42). Catalysed by branched-chain amino acid aminotransferase: ilvE (Cp106_1416).
6) New starting compound: 2-Oxobutanoate => (S)-2-Aceto-2-hydroxybutanoate. Pyruvate + 2-Oxobutanoate <=> (S)-2-Aceto-2-hydroxybutanoate + CO2 (R08648, EC 2.2.1.6). Catalysed by acetolactate synthase I/III small subunit: ilvH.
7) (S)-2-Aceto-2-hydroxybutanoate <=> (R)-3-Hydroxy-3-methyl-2-oxopentanoate (R05069, EC 1.1.1.86). Catalysed by ketol-acid reductoisomerase: ilvC.
8) (R)-3-Hydroxy-3-methyl-2-oxopentanoate => (R)-2,3-Dihydroxy-3-methylpentanoate. (R)-2,3-Dihydroxy-3-methylpentanoate + NADP+ <=> (R)-3-Hydroxy-3-methyl-2-oxopentanoate + NADPH + H+ (R05068, EC 1.1.1.86). Catalysed by ketol-acid reductoisomerase: ilvC.
9) (R)-2,3-Dihydroxy-3-methylpentanoate => (S)-3-Methyl-2-oxopentanoic acid. (R)-2,3-Dihydroxy-3-methylpentanoate <=> (S)-3-Methyl-2-oxopentanoic acid + H2O (R05070, EC 4.2.1.9). Catalysed by dihydroxy-acid dehydratase: ilvD.
10) (S)-3-Methyl-2-oxopentanoic acid <=> L-Isoleucine. L-Isoleucine + 2-Oxoglutarate <=> (S)-3-Methyl-2-oxopentanoic acid + L-Glutamate (R02199, EC 2.6.1.42). Catalysed by branched-chain amino acid aminotransferase: ilvE.

Reaction sequence 4 (genes listed for only part of it)
1) Pyruvate => (R)-2-Methylmalate. Reaction R07399. No gene is listed for this step.
2) (R)-2-Methylmalate => 2-Methylmaleate. (R)-2-Methylmalate <=> 2-Methylmaleate + H2O (R03896, EC 4.2.1.35). Catalysed by 3-isopropylmalate/(R)-2-methylmalate dehydratase large subunit: leuC; 3-isopropylmalate/(R)-2-methylmalate dehydratase small subunit: leuD.
3) 2-Methylmaleate => D-erythro-3-Methylmalate. 2-Methylmaleate + H2O <=> D-erythro-3-Methylmalate (R03898, EC 4.2.1.35). Catalysed by 3-isopropylmalate/(R)-2-methylmalate dehydratase large subunit: leuC; 3-isopropylmalate/(R)-2-methylmalate dehydratase small subunit: leuD.
4) D-erythro-3-Methylmalate => 2-Oxobutanoate. 2-Oxobutanoate + CO2 + NADH + H+ <=> D-erythro-3-Methylmalate + NAD+ (R00994, EC 1.1.1.85). Catalysed by 3-isopropylmalate dehydrogenase: leuB.

Further reactions
- L-Glutamate => N-Acetyl-L-glutamate. Acetyl-CoA + L-Glutamate <=> CoA + N-Acetyl-L-glutamate (R00259, EC 2.3.1.1). Catalysed by N-acetylglutamate synthase: Cp106_1782.
- N-Acetyl-L-glutamate => N-Acetyl-L-glutamate 5-phosphate. ATP + N-Acetyl-L-glutamate <=> ADP + N-Acetyl-L-glutamate 5-phosphate (R02649, EC 2.7.2.8). Catalysed by acetylglutamate kinase: argB (Cp106_0936).
- N-Acetyl-L-glutamate 5-phosphate => N-Acetyl-L-glutamate 5-semialdehyde. N-Acetyl-L-glutamate 5-semialdehyde + Orthophosphate + NADP+ <=> N-Acetyl-L-glutamate 5-phosphate + NADPH + H+ (R03443, EC 1.2.1.38). Catalysed by N-acetyl-gamma-glutamyl-phosphate reductase: argC (Cp106_0934).
- L-Aspartate => 4-Phospho-L-aspartate. ATP + L-Aspartate <=> ADP + 4-Phospho-L-aspartate (R00480, EC 2.7.2.4). Catalysed by aspartate kinase: lysC (Cp106_0170).
- 4-Phospho-L-aspartate => L-Aspartate 4-semialdehyde. L-Aspartate 4-semialdehyde + Orthophosphate + NADP+ <=> 4-Phospho-L-aspartate + NADPH + H+ (R02291, EC 1.2.1.11). Catalysed by aspartate-semialdehyde dehydrogenase: asd (Cp106_0172).
- 2-Oxoglutarate <=> L-Glutamate. L-Alanine + 2-Oxoglutarate <=> Pyruvate + L-Glutamate (R00258, EC 2.6.1.2). Catalysed by alanine-synthesizing transaminase: aspC (Cp106_1881).
- 2-Oxoglutarate => Succinyl-CoA. 2-Oxoglutarate + CoA + NAD+ <=> Succinyl-CoA + CO2 + NADH + H+ (R08549, EC 1.2.1.105). Catalysed by dihydrolipoyl dehydrogenase: lpd (Cp106_0234); multifunctional 2-oxoglutarate metabolism enzyme: odhA (Cp106_0782).
- 2-Oxoadipate => Glutaryl-CoA. 2-Oxoadipate + CoA + NAD+ <=> Glutaryl-CoA + CO2 + NADH + H+ (R01933, EC 1.2.1.-). Catalysed by dihydrolipoyl dehydrogenase: lpd.
- Pyruvate => Acetyl-CoA. Pyruvate + CoA + NAD+ <=> Acetyl-CoA + CO2 + NADH + H+ (R00209, EC 1.2.1.104). Catalysed by pyruvate dehydrogenase E1 component: aceE (Cp106_1460); dihydrolipoyl dehydrogenase: lpd.
- (S)-2-Acetolactate => (R)-Acetoin. (S)-2-Acetolactate <=> (R)-Acetoin + CO2 (R02948, EC 4.1.1.5). Catalysed by acetolactate decarboxylase: alsD (Cp106_0771).
- 3-Methyl-2-oxobutanoic acid => 2-Methylpropanoyl-CoA. 3-Methyl-2-oxobutanoic acid + CoA + NAD+ <=> 2-Methylpropanoyl-CoA + CO2 + NADH + H+ (R01210, EC 1.2.1.25). Catalysed by dihydrolipoyl dehydrogenase: lpd.
- 2-Oxobutanoate <=> (S)-2-Aminobutanoate. (S)-2-Aminobutanoate + 2-Oxoglutarate <=> 2-Oxobutanoate + L-Glutamate (R10991, EC 2.6.1.42). Catalysed by branched-chain amino acid aminotransferase: ilvE.
- (S)-3-Methyl-2-oxopentanoic acid => (S)-2-Methylbutanoyl-CoA. (S)-3-Methyl-2-oxopentanoic acid + CoA + NAD+ <=> (S)-2-Methylbutanoyl-CoA + CO2 + NADH + H+ (R03171, EC 1.2.1.25). Catalysed by dihydrolipoyl dehydrogenase: lpd.
- alpha-Isopropylmalate => (2R,3S)-3-Isopropylmalate. (2R,3S)-3-Isopropylmalate <=> alpha-Isopropylmalate (R10170, EC 4.2.1.33). Catalysed by 3-isopropylmalate/(R)-2-methylmalate dehydratase large subunit: leuC; 3-isopropylmalate/(R)-2-methylmalate dehydratase small subunit: leuD.
- (2R,3S)-3-Isopropylmalate => 4-Methyl-2-oxopentanoate. (2R,3S)-3-Isopropylmalate + NAD+ <=> 4-Methyl-2-oxopentanoate + CO2 + NADH + H+ (R10052, EC 1.1.1.85). Catalysed by 3-isopropylmalate dehydrogenase: leuB.
- 4-Methyl-2-oxopentanoate <=> L-Leucine. L-Leucine + 2-Oxoglutarate <=> 4-Methyl-2-oxopentanoate + L-Glutamate (R01090, EC 2.6.1.42). Catalysed by branched-chain amino acid aminotransferase: ilvE.
- 4-Methyl-2-oxopentanoate => 3-Methylbutanoyl-CoA. 4-Methyl-2-oxopentanoate + CoA + NAD+ <=> 3-Methylbutanoyl-CoA + CO2 + NADH + H+ (R01651, EC 1.2.1.25). Catalysed by dihydrolipoyl dehydrogenase: lpd.
- 2-(2'-Methylthio)ethylmalic acid <=> 3-(2'-Methylthio)ethylmalic acid (R08620, EC 4.2.1.170). Catalysed by 3-isopropylmalate/(R)-2-methylmalate dehydratase large subunit: leuC.
- Links 2-Oxo-5-methylthiopentanoic acid and Homomethionine. 2-Oxo-5-methylthiopentanoic acid + L-Amino acid <=> Homomethionine + 2-Oxo acid (R08622, EC 2.6.1.-). Catalysed by branched-chain amino acid aminotransferase: ilvE.
- 2-(3'-Methylthio)propylmalic acid <=> 3-(3'-Methylthio)propylmalic acid (R08624, EC 4.2.1.170). Catalysed by 3-isopropylmalate/(R)-2-methylmalate dehydratase large subunit: leuC.
- Links 2-Oxo-6-methylthiohexanoic acid and Dihomomethionine. 2-Oxo-6-methylthiohexanoic acid + L-Amino acid <=> Dihomomethionine + 2-Oxo acid (R08626, EC 2.6.1.-). Catalysed by branched-chain amino acid aminotransferase: ilvE.
- 2-(4'-Methylthio)butylmalic acid <=> 3-(4'-Methylthio)butylmalic acid (R08628, EC 4.2.1.170). Catalysed by 3-isopropylmalate/(R)-2-methylmalate dehydratase large subunit: leuC.
- 2-(5'-Methylthio)pentylmalic acid <=> 3-(5'-Methylthio)pentylmalic acid (R08634, EC 4.2.1.170). Catalysed by 3-isopropylmalate/(R)-2-methylmalate dehydratase large subunit: leuC.
- 2-(6'-Methylthio)hexylmalic acid <=> 3-(6'-Methylthio)hexylmalic acid (R08641, EC 4.2.1.170). Catalysed by 3-isopropylmalate/(R)-2-methylmalate dehydratase large subunit: leuC.
- 2-(7'-Methylthio)heptylmalic acid <=> 3-(7'-Methylthio)heptylmalic acid (R08645, EC 4.2.1.170). Catalysed by 3-isopropylmalate/(R)-2-methylmalate dehydratase large subunit: leuC.

This pathway is 2-Oxocarboxylic acid metabolism - Corynebacterium pseudotuberculosis 1/06-A.
KEGG pathway cod01210
Class: Pathway map

Modules complete in this genome
- Citrate cycle, first carbon oxidation, oxaloacetate => 2-oxoglutarate (M00010)
- Leucine biosynthesis, 2-oxoisovalerate => 2-oxoisocaproate (M00432)
